Nucleotide metabolism in an organism or community that the file does not name
Subsystem of workspaceWorkingMsiModel25Aug (franciscozorrilla/Chalmers-iGEM2018), a genome-scale metabolic model of an organism or community that the file does not name. It holds 54 reactions.

reaction | equation | compartment | EC | gene rule | PMID
Nucleoside-Triphosphate Diphosphatase | ATP + H2O → AMP + PPi | system | 3.6.1.19 | - | -
HMR_3967 | CDP + GDP ⇌ CMP + GTP | system | 2.7.4.14 | - | -
HMR_4024 | ADP + CDP ⇌ ATP + CMP | system | 2.7.4.14, 2.7.4.25 | - | -
HMR_4054 | ATP + thymidine → ADP + dTMP | system | 2.7.1.21 | - | -
HMR_4136 | GTP + H2O → GDP + Pi | system | 3.6.5.1, 3.6.5.2, 3.6.5.3, 3.6.5.4, 3.6.5.5, 3.6.5.6 | - | -
HMR_4180 | ATP + cytidine → ADP + CMP | system | 2.7.1.48 | - | -
HMR_4185 | ATP + sulfate → adenylyl sulfate + PPi | system | 2.7.7.4 | - | -
HMR_4186 | adenylyl sulfate + ATP → ADP + PAPS | system | 2.7.1.25 | - | -
HMR_4342 | H2O + IDP → IMP + Pi | system | 3.6.1.5, 3.6.1.6 | - | -
HMR_4516 | dCDP + H2O → dCMP + Pi | system | 3.6.1.12 | - | -
HMR_4507 | dCMP + H2O → dUMP + NH3 | system | 3.5.4.12 | - | -
HMR_3968 | ADP + dUDP ⇌ ATP + dUMP | system | 2.7.4.9 | - | -
HMR_4640 | ATP + dUMP → ADP + dUDP | system | 2.7.4.4, 2.7.4.9 | - | -
HMR_3965 | dUDP + H2O → dUMP + Pi | system | 3.6.1.23 | - | -
HMR_8450 | dCDP + dGDP ⇌ dCMP + dGTP | system | 2.7.4.14 | - | -
HMR_8452 | 2 dCDP ⇌ dCMP + dCTP | system | 2.7.4.14 | - | -
HMR_8454 | dADP + dCDP ⇌ dATP + dCMP | system | 2.7.4.14 | - | -
HMR_7160 | 0.3 dATP + 0.2 dCTP + 0.2 dGTP + 0.3 dTTP → DNA + PPi | system | 2.7.7.7 | - | -
HMR_7163 | DNA + H2O → 0.3 dAMP + 0.2 dCMP + 0.2 dGMP + 0.3 dTMP | system | 3.1.11.2 | - | -
HMR_7802 | 2 dADP ⇌ dAMP + dATP | system | 2.7.4.3 | - | -
HMR_7869 | dADP + UDP ⇌ dATP + UMP | system | 2.7.4.14 | - | -
HMR_8469 | CDP + dADP ⇌ CMP + dATP | system | 2.7.4.14 | - | -
HMR_7863 | CDP + UDP ⇌ CTP + UMP | system | 2.7.4.14 | - | -
HMR_7161 | 0.18 ATP + 0.3 CTP + 0.34 GTP + 0.18 UTP → PPi + RNA | system | 2.7.7.6, 2.7.7.19, 2.7.7.52 | - | -
HMR_7164 | H2O + RNA → 0.18 AMP + 0.3 CMP + 0.34 GMP + 0.18 UMP | system | 3.1.11.2 | - | -
HMR_7865 | 2 UDP ⇌ UMP + UTP | system | 2.7.4.14 | - | -
HMR_7867 | GDP + UDP ⇌ GTP + UMP | system | 2.7.4.14 | - | -
HMR_7871 | dCDP + UDP ⇌ dCTP + UMP | system | 2.7.4.14 | - | -
HMR_8471 | CDP + dCDP ⇌ CMP + dCTP | system | 2.7.4.14 | - | -
HMR_7873 | dGDP + UDP ⇌ dGTP + UMP | system | 2.7.4.14 | - | -
HMR_8448 | CDP + dGDP ⇌ CMP + dGTP | system | 2.7.4.14 | - | -
HMR_4061 | H2O + UTP → Pi + UDP | system | 3.6.1.39, 3.6.1.5 | - | -
HMR_8456 | dCDP + UDP ⇌ dCMP + UTP | system | 2.7.4.14 | - | -
HMR_8460 | CDP + dCDP ⇌ CTP + dCMP | system | 2.7.4.14 | - | -
HMR_8465 | 2 CDP ⇌ CMP + CTP | system | 2.7.4.14 | - | -
HMR_8461 | dCDP + GDP ⇌ dCMP + GTP | system | 2.7.4.14, 2.7.4.3 | - | -
HMR_8478 | ADP + dCMP ⇌ ATP + deoxycytidine | system | 2.7.1.74 | - | -
HMR_8479 | dCMP + UDP ⇌ deoxycytidine + UTP | system | 2.7.1.74 | - | -
HMR_8467 | CDP + UDP ⇌ CMP + UTP | system | 2.7.4.14 | - | -
HMR_4633 | ATP + deoxyadenosine → ADP + dAMP | system | 2.7.1.76 | - | -
HMR_4680 | 2-deoxy-D-ribose-1-phosphate + uracil ⇌ deoxyuridine + Pi | system | 2.4.2.3 | - | -
HMR_4641 | ATP + deoxyuridine → ADP + dUMP | system | 2.7.1.21 | - | -
HMR_4806 | 10-formyl-THF + GAR → N-formyl-GAR + THF | system | 2.1.2.2 | - | -
HMR_7162 | 0.18 ADP + 0.3 CDP + 0.34 GDP + 0.18 UDP → Pi + RNA | system | 2.7.7.8 | - | -
HMR_7800 | ADP + GDP ⇌ AMP + GTP | system | 2.7.4.10, 2.7.4.3 | - | -
HMR_7878 | ADP + dITP ⇌ ATP + dIDP | system | 2.7.4.6 | - | -
HMR_7879 | dITP + H+ + H2O → dIMP + PPi | system | 3.6.1.19 | - | -
HMR_7880 | dIMP + H2O → deoxyinosine + H+ + Pi | system | 3.1.3.- | - | -
HMR_8443 | ADP-glucose + H2O → AMP + glucose-1-phosphate | system | 3.6.1.13 | - | -
HMR_8444 | ADP-mannose + H2O → AMP + mannose-1-phosphate | system | 3.6.1.13 | - | -
HMR_8474 | ATP + 2 H2O → AMP + 2 Pi | system | 3.6.1.5, 3.6.1.6, 3.6.1.42 | - | -
HMR_8486 | adenosine + Pi ⇌ adenine + ribose-1-phosphate | system | 2.4.2.1 | - | -
HMR_8488 | H2O + XTP → PPi + xanthosine-5-phosphate | system | 3.6.1.19 | - | -
HMR_8489 | H2O + ITP → IMP + PPi | system | 3.6.1.19 | - | -